# Carbon metabolism - Methanobrevibacter ruminantium
KEGG pathway mru01200
Organism: Methanobrevibacter ruminantium (Prokaryotes > Archaea > Methanobacteriota > Methanobrevibacter)
The steps and any description are KEGG's general ones. This genome's genes are matched to them by orthology.
Class: Pathway map

Methanogenesis, CO2 => methane (module M00567, complete in this genome):
(1) CO2 <=> Formylmethanofuran. Formylmethanofuran + 2 Oxidized ferredoxin + H2O <=> Methanofuran + 2 Reduced ferredoxin + CO2 + 2 H+ (R03015, EC 1.2.7.12). Catalysed by formylmethanofuran dehydrogenase subunit A: fwdA (mru_0344); formylmethanofuran dehydrogenase subunit B: fwdB (mru_0343); formylmethanofuran dehydrogenase subunit C: fwdC (mru_0345); formylmethanofuran dehydrogenase subunit D: fwdD (mru_0342); 4Fe-4S ferredoxin: fwdH (mru_0339); 4Fe-4S ferredoxin: fwdF (mru_0340), mru_0830; 4Fe-4S ferredoxin: fwdG (mru_0341).
(2) Formylmethanofuran => 5-Formyl-5,6,7,8-tetrahydromethanopterin. Formylmethanofuran + 5,6,7,8-Tetrahydromethanopterin <=> Methanofuran + 5-Formyl-5,6,7,8-tetrahydromethanopterin (R03390, EC 2.3.1.101). Catalysed by formylmethanofuran--tetrahydromethanopterin N-formyltransferase: ftr1 (mru_1393), ftr2 (mru_2022).
(3) 5-Formyl-5,6,7,8-tetrahydromethanopterin <=> 5,10-Methenyltetrahydromethanopterin. 5,10-Methenyltetrahydromethanopterin + H2O <=> 5-Formyl-5,6,7,8-tetrahydromethanopterin + H+ (R03464, EC 3.5.4.27). Catalysed by methenyltetrahydromethanopterin cyclohydrolase: mch (mru_1619).
(4) 5,10-Methenyltetrahydromethanopterin => 5,10-Methylenetetrahydromethanopterin. 5,10-Methylenetetrahydromethanopterin + Coenzyme F420 + H+ <=> 5,10-Methenyltetrahydromethanopterin + Reduced coenzyme F420 (R04456, EC 1.5.98.1). Catalysed by methylenetetrahydromethanopterin dehydrogenase: mtd (mru_2142). Alternatively: 5,10-Methenyltetrahydromethanopterin + Hydrogen <=> 5,10-Methylenetetrahydromethanopterin + H+ (R04455, EC 1.12.98.2). Catalysed by 5,10-methenyltetrahydromethanopterin hydrogenase: hmd (mru_0526).
(5) 5,10-Methylenetetrahydromethanopterin => 5-Methyl-5,6,7,8-tetrahydromethanopterin. 5,10-Methylenetetrahydromethanopterin + Reduced coenzyme F420 <=> 5-Methyl-5,6,7,8-tetrahydromethanopterin + Coenzyme F420 (R04464, EC 1.5.98.2). Catalysed by 5,10-methylenetetrahydromethanopterin reductase: mer (mru_0569).
(6) 5-Methyl-5,6,7,8-tetrahydromethanopterin + Coenzyme M => 2-(Methylthio)ethanesulfonate. 5-Methyl-5,6,7,8-tetrahydromethanopterin + Coenzyme M + 2 Sodium cation(side 1) <=> 5,6,7,8-Tetrahydromethanopterin + 2-(Methylthio)ethanesulfonate + 2 Sodium cation(side 2) (R04347, EC 7.2.1.4). Catalysed by tetrahydromethanopterin S-methyltransferase subunit A: mtrA2 (mru_0441), mtrA1 (mru_1919); tetrahydromethanopterin S-methyltransferase subunit B: mtrB (mru_1920); tetrahydromethanopterin S-methyltransferase subunit C: mtrC (mru_1921); tetrahydromethanopterin S-methyltransferase subunit D: mtrD (mru_1922); tetrahydromethanopterin S-methyltransferase subunit E: mtrE (mru_1923); tetrahydromethanopterin S-methyltransferase subunit F: mtrF (mru_1918); tetrahydromethanopterin S-methyltransferase subunit G: mtrG (mru_1917); tetrahydromethanopterin S-methyltransferase subunit H: mtrH (mru_1916).
(7) 2-(Methylthio)ethanesulfonate + Coenzyme B => Methane + Coenzyme M 7-mercaptoheptanoylthreonine-phosphate heterodisulfide. Coenzyme B + 2-(Methylthio)ethanesulfonate <=> Coenzyme M 7-mercaptoheptanoylthreonine-phosphate heterodisulfide + Methane (R04541, EC 2.8.4.1). Catalysed by methyl-coenzyme M reductase alpha subunit: mcrA (mru_1924); methyl-coenzyme M reductase beta subunit: mcrB (mru_1928); methyl-coenzyme M reductase gamma subunit: mcrG (mru_1925).
(8) Coenzyme M 7-mercaptoheptanoylthreonine-phosphate heterodisulfide => Coenzyme B + Coenzyme M. Coenzyme B + Coenzyme M + 2 Oxidized ferredoxin <=> Coenzyme M 7-mercaptoheptanoylthreonine-phosphate heterodisulfide + 2 Reduced ferredoxin + 2 H+ (R11931, EC 1.8.7.3). Catalysed by heterodisulfide reductase subunit A2: hdrA (mru_0117); heterodisulfide reductase subunit B2: hdrB1 (mru_0817); heterodisulfide reductase subunit C2: hdrC (mru_0816). Alternatively: Coenzyme B + Coenzyme M + 2 Coenzyme F420 + 2 Reduced ferredoxin + 2 H+ <=> Coenzyme M 7-mercaptoheptanoylthreonine-phosphate heterodisulfide + 2 Reduced coenzyme F420 + 2 Oxidized ferredoxin (R11928, EC 1.8.98.4). Catalysed by heterodisulfide reductase subunit A2: hdrA; heterodisulfide reductase subunit B2: hdrB1; heterodisulfide reductase subunit C2: hdrC. Alternatively: Coenzyme B + Coenzyme M + 2 Reduced ferredoxin + 2 H+ <=> Coenzyme M 7-mercaptoheptanoylthreonine-phosphate heterodisulfide + 2 Oxidized ferredoxin + 2 Hydrogen (R11943, EC 1.8.98.5). Catalysed by heterodisulfide reductase subunit A2: hdrA; heterodisulfide reductase subunit B2: hdrB1; heterodisulfide reductase subunit C2: hdrC; F420-non-reducing hydrogenase large subunit: mvhA (mru_1906); F420-non-reducing hydrogenase iron-sulfur subunit: mvhD1 (mru_1908), mvhD2 (mru_2076); F420-non-reducing hydrogenase small subunit: mvhG (mru_1907). Alternatively: Coenzyme B + Coenzyme M + 2 Reduced ferredoxin + 2 CO2 + 2 H+ <=> Coenzyme M 7-mercaptoheptanoylthreonine-phosphate heterodisulfide + 2 Oxidized ferredoxin + 2 Formate (R11944, EC 1.8.98.6). Catalysed by formate dehydrogenase (coenzyme F420) beta subunit: fdhB1 (mru_0334), fdhB2 (mru_2075); heterodisulfide reductase subunit A2: hdrA; heterodisulfide reductase subunit B2: hdrB1; heterodisulfide reductase subunit C2: hdrC; F420-non-reducing hydrogenase iron-sulfur subunit: mvhD1, mvhD2; formate dehydrogenase (coenzyme F420) alpha subunit: fdhA1 (mru_0333), fdhA2 (mru_2074).

Glycolysis, core module involving three-carbon compounds (module M00002, complete in this genome):
(1) Glycerone phosphate <=> D-Glyceraldehyde 3-phosphate. D-Glyceraldehyde 3-phosphate <=> Glycerone phosphate (R01015, EC 5.3.1.1). Catalysed by triosephosphate isomerase (TIM): tpiA (mru_1822).
(2) D-Glyceraldehyde 3-phosphate <=> 3-Phospho-D-glyceroyl phosphate. D-Glyceraldehyde 3-phosphate + Orthophosphate + NAD+ <=> 3-Phospho-D-glyceroyl phosphate + NADH + H+ (R01061, EC 1.2.1.59). Catalysed by glyceraldehyde-3-phosphate dehydrogenase (NAD(P)+) (phosphorylating): gap (mru_1856). Alternatively: D-Glyceraldehyde 3-phosphate + Orthophosphate + NADP+ <=> 3-Phospho-D-glyceroyl phosphate + NADPH + H+ (R01063, EC 1.2.1.59). Catalysed by glyceraldehyde-3-phosphate dehydrogenase (NAD(P)+) (phosphorylating): gap.
(3) 3-Phospho-D-glyceroyl phosphate <=> 3-Phospho-D-glycerate. ATP + 3-Phospho-D-glycerate <=> ADP + 3-Phospho-D-glyceroyl phosphate (R01512, EC 2.7.2.3). Catalysed by phosphoglycerate kinase: pgk (mru_1821).
(4) 3-Phospho-D-glycerate <=> 2-Phospho-D-glycerate. 2-Phospho-D-glycerate <=> 3-Phospho-D-glycerate (R01518, EC 5.4.2.12). Catalysed by 2,3-bisphosphoglycerate-independent phosphoglycerate mutase: apgM1 (mru_0459), apgM2 (mru_1139).
(5) 2-Phospho-D-glycerate <=> Phosphoenolpyruvate. 2-Phospho-D-glycerate <=> Phosphoenolpyruvate + H2O (R00658, EC 4.2.1.11). Catalysed by enolase 1/2/3: eno (mru_0914).
(6) Phosphoenolpyruvate => Pyruvate. ATP + Pyruvate <=> ADP + Phosphoenolpyruvate (R00200, EC 2.7.1.40). Catalysed by pyruvate kinase: pykA (mru_0635).

Incomplete reductive citrate cycle, acetyl-CoA => oxoglutarate (module M00620, complete in this genome):
(1) Acetyl-CoA <=> Pyruvate. 2 Reduced ferredoxin + Acetyl-CoA + CO2 + 2 H+ <=> 2 Oxidized ferredoxin + Pyruvate + CoA (R01196, EC 1.2.7.1, 1.2.7.11). Catalysed by pyruvate ferredoxin oxidoreductase alpha subunit: porA (mru_0550); pyruvate ferredoxin oxidoreductase beta subunit: porB (mru_0551); pyruvate ferredoxin oxidoreductase delta subunit: porD (mru_0549); pyruvate ferredoxin oxidoreductase gamma subunit: porC (mru_0548); 2-oxoglutarate/2-oxoacid ferredoxin oxidoreductase subunit alpha: korA (mru_1828); 2-oxoglutarate/2-oxoacid ferredoxin oxidoreductase subunit beta: korB (mru_1827).
(2) Pyruvate => Oxaloacetate. ATP + Pyruvate + HCO3- <=> ADP + Orthophosphate + Oxaloacetate (R00344, EC 6.4.1.1). Catalysed by pyruvate carboxylase subunit A: pycA (mru_0847); pyruvate carboxylase subunit B: pycB (mru_1888).
(3) Oxaloacetate <=> (S)-Malate. (S)-Malate + NAD+ <=> Oxaloacetate + NADH + H+ (R00342, EC 1.1.1.37). Catalysed by malate dehydrogenase: mdh (mru_1255).
(4) (S)-Malate <=> Fumarate. (S)-Malate <=> Fumarate + H2O (R01082, EC 4.2.1.2). Catalysed by fumarate hydratase subunit alpha: fumA1 (mru_0556), fumA2 (mru_0690); fumarate hydratase subunit beta: fumA3 (mru_0841), fumA4 (mru_1895).
(5) Fumarate <=> Succinate. Fumarate + Coenzyme M + Coenzyme B <=> Succinate + Coenzyme M 7-mercaptoheptanoylthreonine-phosphate heterodisulfide (R10660, EC 1.3.4.1). Catalysed by fumarate reductase (CoM/CoB) subunit A: sdhA (mru_0088); fumarate reductase (CoM/CoB) subunit B: sdhB (mru_0655), hdrB2 (mru_1212).
(6) Succinate <=> Succinyl-CoA. ATP + Succinate + CoA <=> ADP + Orthophosphate + Succinyl-CoA (R00405, EC 6.2.1.5). Catalysed by succinyl-CoA synthetase alpha subunit: sucD (mru_1091); succinyl-CoA synthetase beta subunit: sucC (mru_1824).
(7) Succinyl-CoA <=> 2-Oxoglutarate. 2 Reduced ferredoxin + Succinyl-CoA + CO2 + 2 H+ <=> 2 Oxidized ferredoxin + 2-Oxoglutarate + CoA (R01197, EC 1.2.7.11, 1.2.7.3). Catalysed by 2-oxoglutarate/2-oxoacid ferredoxin oxidoreductase subunit alpha: korA; 2-oxoglutarate/2-oxoacid ferredoxin oxidoreductase subunit beta: korB; 2-oxoglutarate ferredoxin oxidoreductase subunit delta: korD (mru_1829); 2-oxoglutarate ferredoxin oxidoreductase subunit gamma: korC (mru_1826).

Pentose phosphate pathway, archaea, fructose-6P => ribose-5P (module M00580, complete in this genome):
(1) D-Fructose 6-phosphate <=> D-arabino-Hex-3-ulose 6-phosphate. D-arabino-Hex-3-ulose 6-phosphate <=> D-Fructose 6-phosphate (R05339, EC 5.3.1.27). Catalysed by 6-phospho-3-hexuloisomerase: phi1 (mru_0250), phi2 (mru_1310).
(2) D-arabino-Hex-3-ulose 6-phosphate <=> D-Ribulose 5-phosphate. D-Ribulose 5-phosphate + Formaldehyde <=> D-arabino-Hex-3-ulose 6-phosphate (R05338, EC 4.1.2.43). Catalysed by 3-hexulose-6-phosphate synthase: mru_0712; bifunctional enzyme Fae/Hps: mru_2131.
(3) D-Ribulose 5-phosphate <=> D-Ribose 5-phosphate. D-Ribose 5-phosphate <=> D-Ribulose 5-phosphate (R01056, EC 5.3.1.6). Catalysed by ribose 5-phosphate isomerase A: rpiA (mru_0957).

Cysteine biosynthesis, serine => cysteine (module M00021, complete in this genome):
(1) L-Serine => O-Acetyl-L-serine. L-Serine + Acetyl-CoA <=> O-Acetyl-L-serine + CoA (R00586, EC 2.3.1.30). Catalysed by serine O-acetyltransferase: cysE (mru_1573).
(2) O-Acetyl-L-serine + Hydrogen sulfide => L-Cysteine. O-Acetyl-L-serine + Hydrogen sulfide <=> L-Cysteine + Acetate (R00897, EC 2.5.1.47). Catalysed by cysteine synthase: cysKM1 (mru_1574), cysKM2 (mru_2096).

Serine biosynthesis, glycerate-3P => serine (module M00020, partly present):
(1) 3-Phospho-D-glycerate => 3-Phosphonooxypyruvate. 3-Phospho-D-glycerate + NAD+ <=> 3-Phosphonooxypyruvate + NADH + H+ (R01513, EC 1.1.1.95). Catalysed by D-3-phosphoglycerate dehydrogenase / 2-oxoglutarate reductase: serA (mru_0678).
(2) 3-Phosphonooxypyruvate => O-Phospho-L-serine. Reaction R04173. No gene is listed for this step.
(3) O-Phospho-L-serine => L-Serine. O-Phospho-L-serine + H2O <=> L-Serine + Orthophosphate (R00582, EC 3.1.3.3). Catalysed by phosphoserine phosphatase: serB (mru_0388).

Further reactions:
(S)-3-Hydroxybutanoyl-CoA <=> Acetoacetyl-CoA. (S)-3-Hydroxybutanoyl-CoA + NAD+ <=> Acetoacetyl-CoA + NADH + H+ (R01975, EC 1.1.1.35). Catalysed by 3-hydroxyacyl-CoA dehydrogenase: hbd (mru_0990).
Acetoacetyl-CoA <=> Acetyl-CoA. 2 Acetyl-CoA <=> CoA + Acetoacetyl-CoA (R00238, EC 2.3.1.9). Catalysed by acetyl-CoA C-acetyltransferase: mru_1639.
Pyruvate => Phosphoenolpyruvate. ATP + Pyruvate + H2O <=> AMP + Phosphoenolpyruvate + Orthophosphate (R00199, EC 2.7.9.2). Catalysed by pyruvate, water dikinase: ppsA (mru_1897).
D-Glyceraldehyde 3-phosphate + Glycerone phosphate <=> D-Fructose 1,6-bisphosphate. D-Fructose 1,6-bisphosphate <=> Glycerone phosphate + D-Glyceraldehyde 3-phosphate (R01068, EC 4.1.2.13). Catalysed by fructose 1,6-bisphosphate aldolase/phosphatase: fbp (mru_0498); fructose-bisphosphate aldolase / 2-amino-3,7-dideoxy-D-threo-hept-6-ulosonate synthase: mru_0997.
D-Fructose 1,6-bisphosphate => D-Fructose 6-phosphate. D-Fructose 1,6-bisphosphate + H2O <=> D-Fructose 6-phosphate + Orthophosphate (R00762, EC 3.1.3.11). Catalysed by fructose 1,6-bisphosphate aldolase/phosphatase: fbp.
Glycine => L-Serine. 5,10-Methylenetetrahydrofolate + Glycine + H2O <=> Tetrahydrofolate + L-Serine (R00945, EC 2.1.2.1). Catalysed by glycine hydroxymethyltransferase: glyA (mru_0122).
Glycine => Ammonia. Glycine + Tetrahydrofolate + NAD+ <=> 5,10-Methylenetetrahydrofolate + Ammonia + CO2 + NADH + H+ (R01221, EC 1.4.1.27). Catalysed by dihydrolipoyl dehydrogenase: gor1 (mru_0472).
Acetate => Acetyl-CoA. ATP + Acetate + CoA <=> AMP + Diphosphate + Acetyl-CoA (R00235, EC 6.2.1.1). Catalysed by acetyl-CoA synthetase: acsA (mru_1434).
CO2 <=> CO. CO + H2O + 2 Oxidized ferredoxin <=> CO2 + 2 Reduced ferredoxin + 2 H+ (R07157, EC 1.2.7.4). Catalysed by anaerobic carbon-monoxide dehydrogenase iron sulfur subunit: porE (mru_0552), porF (mru_0553).
Dihydrolipoylprotein => Lipoylprotein. Dihydrolipoylprotein + NAD+ <=> Lipoylprotein + NADH + H+ (R03815, EC 1.8.1.4). Catalysed by dihydrolipoyl dehydrogenase: gor1.
D-Ribose 5-phosphate <=> 5-Phospho-alpha-D-ribose 1-diphosphate. ATP + D-Ribose 5-phosphate <=> AMP + 5-Phospho-alpha-D-ribose 1-diphosphate (R01049, EC 2.7.6.1). Catalysed by ribose-phosphate pyrophosphokinase: prs (mru_1634).
Pyruvate => Acetyl-CoA. Pyruvate + CoA + NAD+ <=> Acetyl-CoA + CO2 + NADH + H+ (R00209, EC 1.2.1.104). Catalysed by dihydrolipoyl dehydrogenase: gor1.
(S)-3-Hydroxybutanoyl-CoA <=> Acetoacetyl-CoA. (S)-3-Hydroxybutanoyl-CoA + NADP+ <=> Acetoacetyl-CoA + NADPH + H+ (R01976, EC 1.1.1.157). Catalysed by 3-hydroxybutyryl-CoA dehydrogenase: hbd.
2-Oxoglutarate => Succinyl-CoA. 2-Oxoglutarate + CoA + NAD+ <=> Succinyl-CoA + CO2 + NADH + H+ (R08549, EC 1.2.1.105). Catalysed by dihydrolipoyl dehydrogenase: gor1.
Formylmethanofuran => Formate. Formylmethanofuran + H2O <=> Formate + Methanofuran (R08060, EC 1.2.7.12). Catalysed by formylmethanofuran dehydrogenase subunit A: fwdA; formylmethanofuran dehydrogenase subunit B: fwdB; formylmethanofuran dehydrogenase subunit C: fwdC; formylmethanofuran dehydrogenase subunit D: fwdD; 4Fe-4S ferredoxin: fwdH; 4Fe-4S ferredoxin: fwdF, mru_0830; 4Fe-4S ferredoxin: fwdG.
Formate => CO2. Formate + Coenzyme F420 <=> CO2 + Reduced coenzyme F420 (R10797, EC 1.17.98.3). Catalysed by formate dehydrogenase (coenzyme F420) beta subunit: fdhB1, fdhB2; formate dehydrogenase (coenzyme F420) alpha subunit: fdhA1, fdhA2.
Links Coenzyme M + 5-Methyl-H4SPT and 2-(Methylthio)ethanesulfonate + Tetrahydrosarcinapterin. 5-Methyl-H4SPT + Coenzyme M + 2 Sodium cation(side 1) <=> Tetrahydrosarcinapterin + 2-(Methylthio)ethanesulfonate + 2 Sodium cation(side 2) (R12291, EC 7.2.1.4). Catalysed by tetrahydromethanopterin S-methyltransferase subunit A: mtrA2, mtrA1; tetrahydromethanopterin S-methyltransferase subunit B: mtrB; tetrahydromethanopterin S-methyltransferase subunit C: mtrC; tetrahydromethanopterin S-methyltransferase subunit D: mtrD; tetrahydromethanopterin S-methyltransferase subunit E: mtrE; tetrahydromethanopterin S-methyltransferase subunit F: mtrF; tetrahydromethanopterin S-methyltransferase subunit G: mtrG; tetrahydromethanopterin S-methyltransferase subunit H: mtrH.
Formaldehyde => 5,10-Methylenetetrahydromethanopterin. 5,6,7,8-Tetrahydromethanopterin + Formaldehyde <=> 5,10-Methylenetetrahydromethanopterin + H2O (R08058, EC 4.2.1.147). Catalysed by bifunctional enzyme Fae/Hps: mru_2131.

Modules complete in this genome:
Cysteine biosynthesis, serine => cysteine (M00021)
Glycolysis, core module involving three-carbon compounds (M00002)
PRPP biosynthesis, ribose-5P => PRPP (M00005)
Incomplete reductive citrate cycle, acetyl-CoA => oxoglutarate (M00620)
Methanogenesis, CO2 => methane (M00567)
Pentose phosphate pathway, archaea, fructose-6P => ribose-5P (M00580)
Pyruvate oxidation, pyruvate => acetyl-CoA (M00307)
